Zeatin biosynthesis in Synechococcus sp. (strain ATCC 27167 / PCC 6312)
Subsystem of Path2Models BMID000000142691, a genome-scale metabolic model of Synechococcus sp. (strain ATCC 27167 / PCC 6312). It holds 1 reaction and 1 gene.
The model assigns no subsystems; reactions are grouped by the KEGG pathway of their KEGG reaction, so a group may be only a fragment of its pathway. Arrows are two-way because the pipeline did not curate directions.

- Dimethylallyl diphosphate + polynucleotide <=> diphosphate(3-) + tRNA containing 6-isopentenyladenosine in the intracellular. delta2-isopentenyl-diphosphate:tRNA isopentenyltransferase (EC 2.5.1.75, 2.5.1.8), encoded by Syn6312_0168.